Nitrotoluene degradation in Streptococcus equi subsp. zooepidemicus
Subsystem of 40041.89 (emmamglass/Bacterial_Pathogens_GENRE_Database), a genome-scale metabolic model of Streptococcus equi subsp. zooepidemicus. It holds 3 reactions and 2 genes.
The model file names no subsystems; reactions are grouped by the subsystem or pathway that their identifiers have in BiGG, VMH, KEGG or MetaCyc, so a group may be only a fragment of its pathway.
The model names genes by KEGG entries, such as caph:CGC49_06600. These are probably homologs, not this organism's own genes.

1. rxn07804, EC 1.-.-.-
   Trinitrotoluene + 2 NADPH + 2 H+ <=> 4-Hydroxylamino-2,6-dinitrotoluene + H2O + 2 NADP  (cytosol)
   Genes: caph:CGC49_06600 or sli:Slin_2079

2. rxn07807, EC 1.-.-.-
   2 NADH + 2 H+ + Trinitrotoluene <=> H2O + 2 NAD + 4-Hydroxylamino-2,6-dinitrotoluene  (cytosol)
   Genes: caph:CGC49_06600 or sli:Slin_2079

3. rxn07832, EC 1.-.-.-
   2 NADH + 2 H+ + Trinitrotoluene <=> 2-Hydroxylamino-4,6-dinitrotoluene + H2O + 2 NAD  (cytosol)
   Genes: caph:CGC49_06600 or sli:Slin_2079

Genes: caph:CGC49_06600, sli:Slin_2079